One subsystem of The Consensus Genome-Scale Metabolic Model of Yeast (hongzhonglu/digital_cell_course), a genome-scale metabolic model of Saccharomyces cerevisiae S288C: 9 reactions and 7 genes.

1. aldehyde dehydrogenase (tryptophol, NAD), EC 1.1.1.-, 1.1.1.1, 1.1.1.284
   H+ + indol-3-ylacetaldehyde + NADH -> NAD + tryptophol  (cytoplasm)
   Genes: ADH5 [YBR145W] or SFA1 [YDL168W] or ADH1 [YOL086C]
   Evidence: PMID 12702265

2. aldehyde dehydrogenase (tryptophol, NAD), EC 1.1.1.1
   H+ + indol-3-ylacetaldehyde + NADH -> NAD + tryptophol  (mitochondrion)
   Genes: ADH4 [YGL256W] or ADH3 [YMR083W]
   Evidence: PMID 12499363

3. tyrosine transaminase, EC 2.6.1.39, 2.6.1.57
   3-(4-hydroxyphenyl)pyruvate + L-glutamate <-> 2-oxoglutarate + L-tyrosine  (cytoplasm)
   Genes: ARO8 [YGL202W]
   Evidence: PMID 9491082, 9491083

4. tyrosine transaminase, EC 2.6.1.1
   3-(4-hydroxyphenyl)pyruvate + L-glutamate -> 2-oxoglutarate + L-tyrosine  (peroxisome)
   Genes: AAT2 [YLR027C]

5. acid phosphatase / phosphotransferase
   H2O + O(4)-phospho-L-tyrosine -> L-tyrosine + phosphate  (cytoplasm)
   Note: added after the Biolog update (PR #149); rhea:30863;O(4)-phospho-L-tyrosine_P Source

6. 4-Hydroxyphenylpyruvate:oxygen oxidoreductase (hydroxylating,decarboxylating), EC 1.13.11.27
   3-(4-hydroxyphenyl)pyruvate + oxygen -> carbon dioxide + homogentisate  (cytoplasm)
   Note: added after the Biolog update (PR #149); rhea:16189;L-tyrosine_N Source

7. Homogentisate:oxygen 1,2-oxidoreductase (decyclizing), EC 1.13.11.5
   oxygen + homogentisate -> H+ + 4-maleylacetoacetate  (cytoplasm)
   Note: added after the Biolog update (PR #149); rhea:15449;L-tyrosine_N Source

8. 4-Maleylacetoacetate cis-trans-isomerase, EC 5.2.1.2
   4-maleylacetoacetate -> 4-fumarylacetoacetate  (cytoplasm)
   Note: added after the Biolog update (PR #149); rhea:14817;L-tyrosine_N Source

9. 4-fumarylacetoacetate fumarylhydrolase, EC 3.7.1.2
   H2O + 4-fumarylacetoacetate -> fumarate + H+ + acetoacetate  (cytoplasm)
   Note: added after the Biolog update (PR #149); rhea:10244;L-tyrosine_N Source

Subsystem: Tyrosine metabolism